Porphyrin and chlorophyll metabolism in Mediterraneibacter gnavus ATCC 29149
Subsystem of Ruminococcus gnavus ATCC 29149 (cgj-tang/MAMBO_MCMC_run), a genome-scale metabolic model of Mediterraneibacter gnavus ATCC 29149. It holds 7 reactions and 8 genes.
The model file names no subsystems; reactions are grouped by the subsystem or pathway that their identifiers have in BiGG, VMH, KEGG or MetaCyc, so a group may be only a fragment of its pathway.

1. cob(I)yrinic acid a,c-diamide adenosyltransferase, EC 2.5.1.17
   ATP + Cob(I)yrinate a,c diamide + proton -> Adenosyl cobyrinate diamide + triphosphate(5-)  (cytosol)
   Genes: 0000000.0.peg.1025 or 0000000.0.peg.2899

2. precorrin-3B C17-methyltransferase, EC 2.1.1.131
   S-Adenosyl-L-methionine + Precorrin 3B -> S-Adenosyl-L-homocysteine + 3 proton + Precorrin 4  (cytosol)
   Genes: 0000000.0.peg.2890

3. precorrin-4 C11-methyltransferase, EC 2.1.1.133
   S-Adenosyl-L-methionine + Precorrin 4 -> S-Adenosyl-L-homocysteine + proton + Precorrin 5  (cytosol)
   Genes: 0000000.0.peg.2891

4. precorrin-2 C20-methyltransferase, EC 2.1.1.130
   S-Adenosyl-L-methionine + dihydrosirohydrochlorin -> S-Adenosyl-L-homocysteine + proton + Precorrin 3 A  (cytosol)
   Genes: 0000000.0.peg.2892

5. precorrin-6A reductase, EC 1.3.1.54
   proton + Nicotinamide adenine dinucleotide phosphate - reduced + Precorrin 6A -> Nicotinamide adenine dinucleotide phosphate + Precorrin 6B  (cytosol)
   Genes: 0000000.0.peg.2900

6. precorrin-6Y C5,15-methyltransferase (decarboxylating), EC 2.1.1.132
   2 S-Adenosyl-L-methionine + Precorrin 6B -> 2 S-Adenosyl-L-homocysteine + carbon dioxide + 2 proton + Precorrin 8  (cytosol)
   Genes: 0000000.0.peg.2889 or 0000000.0.peg.2889

7. Hydrogenobyrinate  <=> Hydrogenobyrinate a,c diamide, EC 6.3.5.9, 6.3.5.11
   2 ATP + 2 L-glutamine + Water + Hydrogenobyrinate -> 2 ADP + 2 L-glutamate(1-) + proton + Hydrogenobyrinate a,c diamide + Diphosphate  (cytosol)
   Genes: 0000000.0.peg.2888

Genes: 0000000.0.peg.1025, 0000000.0.peg.2899, 0000000.0.peg.2891, 0000000.0.peg.2890, 0000000.0.peg.2892, 0000000.0.peg.2900, 0000000.0.peg.2889, 0000000.0.peg.2888